# Metabolic pathways - Anaerocolumna chitinilytica (part 2 of 5)
KEGG pathway acht01100
Organism: Anaerocolumna chitinilytica (Prokaryotes > Bacteria > Clostridia > Anaerocolumna)
Projected from a reference pathway through KEGG orthologs, so not all of it need apply to this organism.

## Pyruvate oxidation, pyruvate => acetyl-CoA (module M00307, complete in this genome)
  Alternative to steps 1-3: Pyruvate <=> Acetyl-CoA. Pyruvate + CoA + NAD+ <=> Acetyl-CoA + CO2 + NADH + H+ (R00209, EC 1.2.1.104). Catalysed by dihydrolipoyl dehydrogenase: acoL; pyruvate dehydrogenase E2 component (dihydrolipoyllysine-residue acetyltransferase): bsdcttw_45630. Alternatively: 2 Reduced ferredoxin + Acetyl-CoA + CO2 + 2 H+ <=> 2 Oxidized ferredoxin + Pyruvate + CoA (R01196, EC 1.2.7.1, 1.2.7.11). Catalysed by 2-oxoglutarate/2-oxoacid ferredoxin oxidoreductase subunit alpha: bsdcttw_34240; 2-oxoglutarate/2-oxoacid ferredoxin oxidoreductase subunit beta: bsdcttw_34230; pyruvate-ferredoxin/flavodoxin oxidoreductase: nifJ2 (bsdcttw_06120), pfo (bsdcttw_34000). Alternatively: Pyruvate + CoA + Oxidized flavodoxin <=> Acetyl-CoA + CO2 + Reduced flavodoxin (R10866, EC 1.2.8.1). Catalysed by pyruvate-ferredoxin/flavodoxin oxidoreductase: nifJ2, pfo.
4. Enzyme N6-(dihydrolipoyl)lysine <=> Enzyme N6-(lipoyl)lysine. Enzyme N6-(dihydrolipoyl)lysine + NAD+ <=> Enzyme N6-(lipoyl)lysine + NADH + H+ (R07618, EC 1.8.1.4). Catalysed by dihydrolipoyl dehydrogenase: acoL.

## dTDP-L-Rha biosynthesis, Glc-1P => dTDP-L-Rha (module M00793, complete in this genome)
1. D-Glucose 1-phosphate <=> dTDP-glucose. dTTP + D-Glucose 1-phosphate <=> Diphosphate + dTDP-glucose (R02328, EC 2.7.7.24). Catalysed by glucose-1-phosphate thymidylyltransferase: bsdcttw_39390.
2. dTDP-glucose <=> dTDP-4-oxo-6-deoxy-D-glucose. dTDP-glucose <=> dTDP-4-oxo-6-deoxy-D-glucose + H2O (R06513, EC 4.2.1.46). Catalysed by dTDP-glucose 4,6-dehydratase: spsJ_1 (bsdcttw_18380), spsJ_2 (bsdcttw_39360).
3. dTDP-4-oxo-6-deoxy-D-glucose <=> dTDP-4-dehydro-beta-L-rhamnose (R06514, EC 5.1.3.13). Catalysed by dTDP-4-dehydrorhamnose 3,5-epimerase: bsdcttw_39380.
4. dTDP-4-dehydro-beta-L-rhamnose <=> dTDP-L-rhamnose. dTDP-L-rhamnose + NADP+ <=> dTDP-4-dehydro-beta-L-rhamnose + NADPH + H+ (R02777, EC 1.1.1.133). Catalysed by dTDP-4-dehydrorhamnose reductase: bsdcttw_39370, bsdcttw_49210.

## UDP-L-FucNAc biosynthesis, UDP-GlcNAc => UDP-L-FucNAc (module M00923, complete in this genome)
1. UDP-N-acetyl-alpha-D-glucosamine <=> UDP-2-acetamido-2,6-dideoxy-beta-L-arabino-hexos-4-ulose. UDP-N-acetyl-alpha-D-glucosamine <=> UDP-2-acetamido-2,6-dideoxy-beta-L-arabino-hexos-4-ulose + H2O (R09697, EC 4.2.1.115). Catalysed by UDP-N-acetylglucosamine 4,6-dehydratase: bsdcttw_26940.
2. UDP-2-acetamido-2,6-dideoxy-beta-L-arabino-hexos-4-ulose <=> UDP-2-acetamido-2,6-dideoxy-beta-L-lyxo-4-hexulose (R12553, EC 1.1.1.367). Catalysed by UDP-2-acetamido-2,6-beta-L-arabino-hexul-4-ose reductase: bsdcttw_26930, bsdcttw_26950.
3. UDP-2-acetamido-2,6-dideoxy-beta-L-lyxo-4-hexulose <=> UDP-2-acetamido-2,6-dideoxy-beta-L-talose. UDP-2-acetamido-2,6-dideoxy-beta-L-lyxo-4-hexulose + NADPH + H+ <=> UDP-2-acetamido-2,6-dideoxy-beta-L-talose + NADP+ (R12552, EC 1.1.1.367). Catalysed by UDP-2-acetamido-2,6-beta-L-arabino-hexul-4-ose reductase: bsdcttw_26930, bsdcttw_26950.
4. UDP-2-acetamido-2,6-dideoxy-beta-L-talose <=> UDP-N-acetyl-beta-L-fucosamine (R10676, EC 5.1.3.28). Catalysed by UDP-N-acetyl-L-fucosamine synthase: capG (bsdcttw_26870).

## Proline biosynthesis, glutamate => proline (module M00015, complete in this genome)
1. L-Glutamate <=> L-Glutamyl 5-phosphate. ATP + L-Glutamate <=> ADP + L-Glutamyl 5-phosphate (R00239, EC 2.7.2.11). Catalysed by glutamate 5-kinase: proB (bsdcttw_32660).
2. L-Glutamyl 5-phosphate <=> L-Glutamate 5-semialdehyde. L-Glutamate 5-semialdehyde + Orthophosphate + NADP+ <=> L-Glutamyl 5-phosphate + NADPH + H+ (R03313, EC 1.2.1.41). Catalysed by glutamate-5-semialdehyde dehydrogenase: proA (bsdcttw_32630).
3. L-Glutamate 5-semialdehyde <=> (S)-1-Pyrroline-5-carboxylate. L-Glutamate 5-semialdehyde <=> (S)-1-Pyrroline-5-carboxylate + H2O (R03314). Non-enzymatic.
4. (S)-1-Pyrroline-5-carboxylate <=> L-Proline. L-Proline + NADP+ <=> (S)-1-Pyrroline-5-carboxylate + NADPH + H+ (R01251, EC 1.5.1.2). Catalysed by pyrroline-5-carboxylate reductase: proC (bsdcttw_32590).

## Arginine biosynthesis, ornithine => arginine (module M00844, complete in this genome)
1. Carbamoyl phosphate + L-Ornithine <=> L-Citrulline. Carbamoyl phosphate + L-Ornithine <=> Orthophosphate + L-Citrulline (R01398, EC 2.1.3.3). Catalysed by ornithine carbamoyltransferase: arcB (bsdcttw_04870).
2. L-Citrulline + L-Aspartate <=> N-(L-Arginino)succinate. ATP + L-Citrulline + L-Aspartate <=> AMP + Diphosphate + N-(L-Arginino)succinate (R01954, EC 6.3.4.5). Catalysed by argininosuccinate synthase: bsdcttw_34960.
3. N-(L-Arginino)succinate <=> L-Arginine + Fumarate. N-(L-Arginino)succinate <=> Fumarate + L-Arginine (R01086, EC 4.3.2.1). Catalysed by argininosuccinate lyase: bsdcttw_34540.

## Glycogen biosynthesis, glucose-1P => glycogen/starch (module M00854, complete in this genome)
1. D-Glucose 1-phosphate <=> UDP-glucose. Reaction R00289. No gene is listed for this step.
2. UDP-glucose <=> Amylose. Reaction R00292. No gene is listed for this step.
3. From the substrate of step 1: D-Glucose 1-phosphate <=> ADP-glucose. ATP + D-Glucose 1-phosphate <=> Diphosphate + ADP-glucose (R00948, EC 2.7.7.27). Catalysed by glucose-1-phosphate adenylyltransferase: bsdcttw_47270, glgC (bsdcttw_47280).
4. ADP-glucose <=> Amylose. ADP-glucose + Amylose <=> ADP + Amylose (R02421, EC 2.4.1.21). Catalysed by starch synthase: glgA (bsdcttw_35450).
5. Amylose <=> Starch (R02110, EC 2.4.1.18). Catalysed by 1,4-alpha-glucan branching enzyme: glgB (bsdcttw_25200).

## Cysteine biosynthesis, serine => cysteine (module M00021, complete in this genome)
1. L-Serine <=> O-Acetyl-L-serine. L-Serine + Acetyl-CoA <=> O-Acetyl-L-serine + CoA (R00586, EC 2.3.1.30). Catalysed by serine O-acetyltransferase: bsdcttw_39170.
2. O-Acetyl-L-serine + Hydrogen sulfide <=> L-Cysteine. O-Acetyl-L-serine + Hydrogen sulfide <=> L-Cysteine + Acetate (R00897, EC 2.5.1.47). Catalysed by cysteine synthase: bsdcttw_03180, bsdcttw_19540, cysK (bsdcttw_20690), bsdcttw_28100.

## GABA biosynthesis, eukaryotes, putrescine => GABA (module M00135, complete in this genome)
1. Putrescine <=> N-Acetylputrescine. Reaction R01156. No gene is listed for this step.
2. N-Acetylputrescine <=> N4-Acetylaminobutanal. N-Acetylputrescine + H2O + Oxygen <=> N4-Acetylaminobutanal + Ammonia + Hydrogen peroxide (R04025, EC 1.4.3.4). Catalysed by monoamine oxidase: bsdcttw_25540.
3. N4-Acetylaminobutanal <=> 4-Acetamidobutanoate. N4-Acetylaminobutanal + NAD+ + H2O <=> 4-Acetamidobutanoate + NADH + H+ (R05050, EC 1.2.1.3). Catalysed by aldehyde dehydrogenase (NAD+): bsdcttw_22940.
4. 4-Acetamidobutanoate <=> 4-Aminobutanoate. Reaction R01987. No gene is listed for this step.

## Phosphate acetyltransferase-acetate kinase pathway, acetyl-CoA => acetate (module M00579, complete in this genome)
1. Acetyl-CoA <=> Acetyl phosphate. Acetyl-CoA + Orthophosphate <=> CoA + Acetyl phosphate (R00230, EC 2.3.1.8). Catalysed by phosphate acetyltransferase: pta (bsdcttw_33200).
2. Acetyl phosphate <=> Acetate. ATP + Acetate <=> ADP + Acetyl phosphate (R00315, EC 2.7.2.1). Catalysed by acetate kinase: bsdcttw_33190.

## Cobalamin biosynthesis, anaerobic, uroporphyrinogen III => sirohydrochlorin => cobyrinate a,c-diamide (module M00924, partly present)
1. Uroporphyrinogen III <=> Precorrin 2. 2 S-Adenosyl-L-methionine + Uroporphyrinogen III <=> 2 S-Adenosyl-L-homocysteine + Precorrin 2 (R03194, EC 2.1.1.107). Catalysed by uroporphyrinogen III methyltransferase / synthase: bsdcttw_40570.
2. Precorrin 2 <=> Sirohydrochlorin. Precorrin 2 + NAD+ <=> Sirohydrochlorin + NADH + H+ (R03947, EC 1.3.1.76). Catalysed by precorrin-2 dehydrogenase: bsdcttw_40590.
3. Sirohydrochlorin <=> Cobalt-sirohydrochlorin. Sirohydrochlorin + Cobalt ion <=> Cobalt-sirohydrochlorin + 2 H+ (R05807, EC 4.99.1.3). Catalysed by sirohydrochlorin cobaltochelatase: cbiK (bsdcttw_22390).
4. Cobalt-sirohydrochlorin <=> Cobalt-factor III. Cobalt-sirohydrochlorin + S-Adenosyl-L-methionine <=> Cobalt-factor III + S-Adenosyl-L-homocysteine (R05808, EC 2.1.1.151). Catalysed by precorrin-2/cobalt-factor-2 C20-methyltransferase: cbiL (bsdcttw_22400).
5. Cobalt-factor III <=> Cobalt-precorrin 4. S-Adenosyl-L-methionine + Cobalt-factor III + Reduced acceptor <=> S-Adenosyl-L-homocysteine + Cobalt-precorrin 4 + Acceptor (R11580, EC 2.1.1.272). Catalysed by precorrin-3B C17-methyltransferase / cobalt-factor III methyltransferase: cbiH (bsdcttw_22320).
6. Cobalt-precorrin 4 <=> Cobalt-precorrin 5A. Cobalt-precorrin 4 + S-Adenosyl-L-methionine <=> Cobalt-precorrin 5A + S-Adenosyl-L-homocysteine (R05810, EC 2.1.1.271). Catalysed by precorrin-4/cobalt-precorrin-4 C11-methyltransferase: cbiF (bsdcttw_22300).
7. Cobalt-precorrin 5A <=> Cobalt-precorrin 5B. Cobalt-precorrin 5A + H2O <=> Cobalt-precorrin 5B + Acetaldehyde (R07772, EC 3.7.1.12). Catalysed by cobalt-precorrin 5A hydrolase: bsdcttw_22310.
8. Cobalt-precorrin 5B <=> Cobalt-precorrin 6. Cobalt-precorrin 5B + S-Adenosyl-L-methionine <=> Cobalt-precorrin 6 + S-Adenosyl-L-homocysteine (R07773, EC 2.1.1.195). Catalysed by cobalt-precorrin-5B (C1)-methyltransferase: cbiD (bsdcttw_22290).
9. Cobalt-precorrin 6 <=> Cobalt-dihydro-precorrin 6. Reaction R05812. No gene is listed for this step.
10. Cobalt-dihydro-precorrin 6 <=> Cobalt-precorrin 7. Cobalt-dihydro-precorrin 6 + S-Adenosyl-L-methionine <=> Cobalt-precorrin 7 + S-Adenosyl-L-homocysteine + CO2 (R07774, EC 2.1.1.196). Catalysed by precorrin-6B C5,15-methyltransferase / cobalt-precorrin-6B C5,C15-methyltransferase: bsdcttw_22330.
11. Cobalt-precorrin 7 <=> Cobalt-precorrin 8. Cobalt-precorrin 7 + S-Adenosyl-L-methionine <=> Cobalt-precorrin 8 + S-Adenosyl-L-homocysteine (R07775, EC 2.1.1.289). Catalysed by precorrin-6B C5,15-methyltransferase / cobalt-precorrin-6B C5,C15-methyltransferase: bsdcttw_22330.
12. Cobalt-precorrin 8 <=> Cobyrinate (R05814, EC 5.4.99.60). Catalysed by precorrin-8X/cobalt-precorrin-8 methylmutase: cbiC (bsdcttw_22280).
13. Cobyrinate <=> Cob(II)yrinate a,c diamide. Cobyrinate + 2 L-Glutamine + 2 ATP + 2 H2O <=> Cob(II)yrinate a,c diamide + 2 L-Glutamate + 2 ADP + 2 Orthophosphate (R05815, EC 6.3.5.11). Catalysed by cobyrinic acid a,c-diamide synthase: cbiA (bsdcttw_22340).

## De novo purine biosynthesis, PRPP + glutamine => IMP (module M00048, partly present)
1. 5-Phospho-alpha-D-ribose 1-diphosphate + L-Glutamine <=> 5-Phosphoribosylamine. 5-Phosphoribosylamine + Diphosphate + L-Glutamate <=> L-Glutamine + 5-Phospho-alpha-D-ribose 1-diphosphate + H2O (R01072, EC 2.4.2.14). Catalysed by amidophosphoribosyltransferase: purF (bsdcttw_07330).
2. 5-Phosphoribosylamine <=> 5'-Phosphoribosylglycinamide. ATP + 5-Phosphoribosylamine + Glycine <=> ADP + Orthophosphate + 5'-Phosphoribosylglycinamide (R04144, EC 6.3.4.13). Catalysed by phosphoribosylamine---glycine ligase: purD (bsdcttw_09820).
3. 5'-Phosphoribosylglycinamide <=> 5'-Phosphoribosyl-N-formylglycinamide. 10-Formyltetrahydrofolate + 5'-Phosphoribosylglycinamide <=> Tetrahydrofolate + 5'-Phosphoribosyl-N-formylglycinamide (R04325, EC 2.1.2.2). Catalysed by phosphoribosylglycinamide formyltransferase 1: PurN (bsdcttw_09810).
4. 5'-Phosphoribosyl-N-formylglycinamide <=> 2-(Formamido)-N1-(5'-phosphoribosyl)acetamidine. ATP + 5'-Phosphoribosyl-N-formylglycinamide + L-Glutamine + H2O <=> ADP + Orthophosphate + 2-(Formamido)-N1-(5'-phosphoribosyl)acetamidine + L-Glutamate (R04463, EC 6.3.5.3). Catalysed by phosphoribosylformylglycinamidine synthase: bsdcttw_37890.
5. 2-(Formamido)-N1-(5'-phosphoribosyl)acetamidine <=> Aminoimidazole ribotide. ATP + 2-(Formamido)-N1-(5'-phosphoribosyl)acetamidine <=> ADP + Orthophosphate + Aminoimidazole ribotide (R04208, EC 6.3.3.1). Catalysed by phosphoribosylformylglycinamidine cyclo-ligase: purM (bsdcttw_09800).
6. Aminoimidazole ribotide <=> 5-Carboxyamino-1-(5-phospho-D-ribosyl)imidazole. Reaction R07404. No gene is listed for this step.
7. 5-Carboxyamino-1-(5-phospho-D-ribosyl)imidazole <=> 1-(5-Phospho-D-ribosyl)-5-amino-4-imidazolecarboxylate (R07405, EC 5.4.99.18). Catalysed by 5-(carboxyamino)imidazole ribonucleotide mutase: purE (bsdcttw_09790).
8. 1-(5-Phospho-D-ribosyl)-5-amino-4-imidazolecarboxylate <=> 1-(5'-Phosphoribosyl)-5-amino-4-(N-succinocarboxamide)-imidazole. ATP + 1-(5-Phospho-D-ribosyl)-5-amino-4-imidazolecarboxylate + L-Aspartate <=> ADP + Orthophosphate + 1-(5'-Phosphoribosyl)-5-amino-4-(N-succinocarboxamide)-imidazole (R04591, EC 6.3.2.6). Catalysed by phosphoribosylaminoimidazole-succinocarboxamide synthase: purC (bsdcttw_07320).
9. 1-(5'-Phosphoribosyl)-5-amino-4-(N-succinocarboxamide)-imidazole <=> 1-(5'-Phosphoribosyl)-5-amino-4-imidazolecarboxamide. 1-(5'-Phosphoribosyl)-5-amino-4-(N-succinocarboxamide)-imidazole <=> Fumarate + 1-(5'-Phosphoribosyl)-5-amino-4-imidazolecarboxamide (R04559, EC 4.3.2.2). Catalysed by adenylosuccinate lyase: bsdcttw_07340.
10. 1-(5'-Phosphoribosyl)-5-amino-4-imidazolecarboxamide <=> 1-(5'-Phosphoribosyl)-5-formamido-4-imidazolecarboxamide. 10-Formyltetrahydrofolate + 1-(5'-Phosphoribosyl)-5-amino-4-imidazolecarboxamide <=> Tetrahydrofolate + 1-(5'-Phosphoribosyl)-5-formamido-4-imidazolecarboxamide (R04560, EC 2.1.2.3). Catalysed by phosphoribosylaminoimidazolecarboxamide formyltransferase / IMP cyclohydrolase: purH (bsdcttw_07020).
11. 1-(5'-Phosphoribosyl)-5-formamido-4-imidazolecarboxamide <=> IMP. IMP + H2O <=> 1-(5'-Phosphoribosyl)-5-formamido-4-imidazolecarboxamide (R01127, EC 3.5.4.10). Catalysed by phosphoribosylaminoimidazolecarboxamide formyltransferase / IMP cyclohydrolase: purH.

## Riboflavin biosynthesis, plants and bacteria, GTP => riboflavin/FMN/FAD (module M00125, partly present)
1. GTP <=> 2,5-Diamino-6-(5-phospho-D-ribosylamino)pyrimidin-4(3H)-one. GTP + 4 H2O <=> Formate + 2,5-Diamino-6-(5-phospho-D-ribosylamino)pyrimidin-4(3H)-one + 2 Orthophosphate (R00425, EC 3.5.4.25). Catalysed by 3,4-dihydroxy 2-butanone 4-phosphate synthase / GTP cyclohydrolase II: ribA (bsdcttw_36180).
2. 2,5-Diamino-6-(5-phospho-D-ribosylamino)pyrimidin-4(3H)-one <=> 5-Amino-6-(5'-phosphoribosylamino)uracil. 2,5-Diamino-6-(5-phospho-D-ribosylamino)pyrimidin-4(3H)-one + H2O <=> 5-Amino-6-(5'-phosphoribosylamino)uracil + Ammonia (R03459, EC 3.5.4.26). Catalysed by diaminohydroxyphosphoribosylaminopyrimidine deaminase / 5-amino-6-(5-phosphoribosylamino)uracil reductase: ribG (bsdcttw_36160).
3. 5-Amino-6-(5'-phosphoribosylamino)uracil <=> 5-Amino-6-(5'-phospho-D-ribitylamino)uracil. 5-Amino-6-(5'-phospho-D-ribitylamino)uracil + NADP+ <=> 5-Amino-6-(5'-phosphoribosylamino)uracil + NADPH + H+ (R03458, EC 1.1.1.193). Catalysed by diaminohydroxyphosphoribosylaminopyrimidine deaminase / 5-amino-6-(5-phosphoribosylamino)uracil reductase: ribG.
4. 5-Amino-6-(5'-phospho-D-ribitylamino)uracil <=> 5-Amino-6-(1-D-ribitylamino)uracil. Reaction R07280. No gene is listed for this step.
5. New starting compound: D-Ribulose 5-phosphate <=> L-3,4-Dihydroxybutan-2-one 4-phosphate. D-Ribulose 5-phosphate <=> L-3,4-Dihydroxybutan-2-one 4-phosphate + Formate (R07281, EC 4.1.99.12). Catalysed by 3,4-dihydroxy 2-butanone 4-phosphate synthase / GTP cyclohydrolase II: ribA.
6. 5-Amino-6-(1-D-ribitylamino)uracil + L-3,4-Dihydroxybutan-2-one 4-phosphate <=> 6,7-Dimethyl-8-(D-ribityl)lumazine. 5-Amino-6-(1-D-ribitylamino)uracil + L-3,4-Dihydroxybutan-2-one 4-phosphate <=> 6,7-Dimethyl-8-(D-ribityl)lumazine + 2 H2O + Orthophosphate (R04457, EC 2.5.1.78). Catalysed by 6,7-dimethyl-8-ribityllumazine synthase: ribH (bsdcttw_36190).
7. 6,7-Dimethyl-8-(D-ribityl)lumazine <=> Riboflavin. 2 6,7-Dimethyl-8-(D-ribityl)lumazine <=> Riboflavin + 5-Amino-6-(1-D-ribitylamino)uracil (R00066, EC 2.5.1.9). Catalysed by riboflavin synthase: ribC_2 (bsdcttw_36170).
8. Riboflavin <=> FMN. ATP + Riboflavin <=> ADP + FMN (R00549, EC 2.7.1.26). Catalysed by riboflavin kinase / FMN adenylyltransferase: ribC_1 (bsdcttw_31390).
9. FMN <=> FAD. ATP + FMN <=> Diphosphate + FAD (R00161, EC 2.7.7.2). Catalysed by riboflavin kinase / FMN adenylyltransferase: ribC_1.

## Histidine biosynthesis, PRPP => histidine (module M00026, partly present)
1. 5-Phospho-alpha-D-ribose 1-diphosphate <=> 1-(5-Phospho-D-ribosyl)-ATP. 1-(5-Phospho-D-ribosyl)-ATP + Diphosphate <=> ATP + 5-Phospho-alpha-D-ribose 1-diphosphate (R01071, EC 2.4.2.17). Catalysed by ATP phosphoribosyltransferase: hisG (bsdcttw_31510); ATP phosphoribosyltransferase regulatory subunit: hisZ (bsdcttw_31520).
2. 1-(5-Phospho-D-ribosyl)-ATP <=> Phosphoribosyl-AMP. Reaction R04035. No gene is listed for this step.
3. Phosphoribosyl-AMP <=> 5-(5-Phospho-D-ribosylaminoformimino)-1-(5-phosphoribosyl)-imidazole-4-carboxamide. Reaction R04037. No gene is listed for this step.
4. 5-(5-Phospho-D-ribosylaminoformimino)-1-(5-phosphoribosyl)-imidazole-4-carboxamide <=> N-(5'-Phospho-D-1'-ribulosylformimino)-5-amino-1-(5''-phospho-D-ribosyl)-4-imidazolecarboxamide (R04640, EC 5.3.1.16). Catalysed by phosphoribosylformimino-5-aminoimidazole carboxamide ribotide isomerase: bsdcttw_07270.
5. N-(5'-Phospho-D-1'-ribulosylformimino)-5-amino-1-(5''-phospho-D-ribosyl)-4-imidazolecarboxamide <=> D-erythro-1-(Imidazol-4-yl)glycerol 3-phosphate. N-(5'-Phospho-D-1'-ribulosylformimino)-5-amino-1-(5''-phospho-D-ribosyl)-4-imidazolecarboxamide + L-Glutamine <=> D-erythro-1-(Imidazol-4-yl)glycerol 3-phosphate + 1-(5'-Phosphoribosyl)-5-amino-4-imidazolecarboxamide + L-Glutamate (R04558, EC 4.3.2.10). Catalysed by imidazole glycerol-phosphate synthase subunit HisF: hisF (bsdcttw_33660); imidazole glycerol-phosphate synthase subunit HisH: hisH (bsdcttw_33670).
6. D-erythro-1-(Imidazol-4-yl)glycerol 3-phosphate <=> 3-(Imidazol-4-yl)-2-oxopropyl phosphate. D-erythro-1-(Imidazol-4-yl)glycerol 3-phosphate <=> 3-(Imidazol-4-yl)-2-oxopropyl phosphate + H2O (R03457, EC 4.2.1.19). Catalysed by imidazoleglycerol-phosphate dehydratase: hisB (bsdcttw_31490).
7. 3-(Imidazol-4-yl)-2-oxopropyl phosphate <=> L-Histidinol phosphate. L-Histidinol phosphate + 2-Oxoglutarate <=> 3-(Imidazol-4-yl)-2-oxopropyl phosphate + L-Glutamate (R03243, EC 2.6.1.9). Catalysed by histidinol-phosphate aminotransferase: hisC (bsdcttw_06830).
8. L-Histidinol phosphate <=> L-Histidinol. L-Histidinol phosphate + H2O <=> L-Histidinol + Orthophosphate (R03013, EC 3.1.3.15). Catalysed by histidinol-phosphatase (PHP family): bsdcttw_00960, bsdcttw_29360.
9. L-Histidinol <=> L-Histidinal. L-Histidinol + NAD+ <=> L-Histidinal + NADH + H+ (R03012, EC 1.1.1.23). Catalysed by histidinol dehydrogenase: hisD (bsdcttw_31500).
10. L-Histidinal <=> L-Histidine. L-Histidinal + H2O + NAD+ <=> L-Histidine + NADH + H+ (R01163, EC 1.1.1.23). Catalysed by histidinol dehydrogenase: hisD.

## Pentose phosphate pathway (Pentose phosphate cycle) (module M00004, partly present)
1. beta-D-Glucose 6-phosphate <=> D-Glucono-1,5-lactone 6-phosphate. Reaction R02736 or R10907. No gene is listed for this step.
2. D-Glucono-1,5-lactone 6-phosphate <=> 6-Phospho-D-gluconate. D-Glucono-1,5-lactone 6-phosphate + H2O <=> 6-Phospho-D-gluconate (R02035, EC 3.1.1.31). Catalysed by 6-phosphogluconolactonase: bsdcttw_08570.
3. 6-Phospho-D-gluconate <=> D-Ribulose 5-phosphate. Reaction R01528 or R10221. No gene is listed for this step.
4. D-Ribulose 5-phosphate <=> D-Xylulose 5-phosphate. Reaction R01529 (rpe1), as in step 4 of module M00007.
5. From the product of step 3: D-Ribulose 5-phosphate <=> D-Ribose 5-phosphate. Reaction R01056 (rpiB), as in step 5 of module M00007.
6. D-Ribose 5-phosphate + D-Xylulose 5-phosphate <=> Sedoheptulose 7-phosphate + D-Glyceraldehyde 3-phosphate. Reaction R01641 (bsdcttw_00110, bsdcttw_12070, bsdcttw_12080), as in step 3 of module M00007.
7. Sedoheptulose 7-phosphate + D-Glyceraldehyde 3-phosphate <=> D-Erythrose 4-phosphate + D-Fructose 6-phosphate. Reaction R08575 (tal), as in step 2 of module M00007.
8. D-Erythrose 4-phosphate + D-Xylulose 5-phosphate <=> D-Fructose 6-phosphate + D-Glyceraldehyde 3-phosphate. Reaction R01067 (bsdcttw_00110, bsdcttw_12070, bsdcttw_12080), as in step 1 of module M00007.
9. D-Fructose 6-phosphate <=> alpha-D-Glucose 6-phosphate. Reaction R13199 (pgi), as in step 2 of module M00001.
10. alpha-D-Glucose 6-phosphate <=> beta-D-Glucose 6-phosphate (R02739, EC 5.3.1.9). Catalysed by glucose-6-phosphate isomerase: pgi.

## Citrate cycle (TCA cycle, Krebs cycle) (module M00009, partly present)
1. Acetyl-CoA + Oxaloacetate <=> Citrate. Reaction R00351 (bsdcttw_08360, bsdcttw_33920), as in step 1 of module M00010.
2. Citrate <=> Isocitrate. Reaction R01325 (bsdcttw_28710, citB), as in step 2 of module M00010. Then: Reaction R01900 (bsdcttw_28710, citB), as in step 2 of module M00010. Alternatively: Reaction R01324 (bsdcttw_28710, citB), as in step 2 of module M00010.
3. Isocitrate <=> 2-Oxoglutarate. Reaction R00709 (bsdcttw_33910), as in step 3 of module M00010.
4. 2-Oxoglutarate + Enzyme N6-(lipoyl)lysine => [Dihydrolipoyllysine-residue succinyltransferase] S-succinyldihydrolipoyllysine. Reaction R00621 then R03316 or R01700. No gene is listed for this step.
5. [Dihydrolipoyllysine-residue succinyltransferase] S-succinyldihydrolipoyllysine => Succinyl-CoA + Enzyme N6-(dihydrolipoyl)lysine. Reaction R02570. No gene is listed for this step.
6. Enzyme N6-(dihydrolipoyl)lysine <=> Enzyme N6-(lipoyl)lysine. Reaction R07618 (acoL), as in step 4 of module M00307.
  Alternative to steps 4-5: 2-Oxoglutarate <=> Succinyl-CoA. 2 Reduced ferredoxin + Succinyl-CoA + CO2 + 2 H+ <=> 2 Oxidized ferredoxin + 2-Oxoglutarate + CoA (R01197, EC 1.2.7.11, 1.2.7.3). Catalysed by 2-oxoglutarate/2-oxoacid ferredoxin oxidoreductase subunit alpha: bsdcttw_34240; 2-oxoglutarate/2-oxoacid ferredoxin oxidoreductase subunit beta: bsdcttw_34230.
7. Succinyl-CoA <=> Succinate. Reaction R00405 or R00432 or R00727 or R10343. No gene is listed for this step.
8. Succinate <=> Fumarate. Reaction R02164. No gene is listed for this step.
9. Fumarate <=> (S)-Malate. (S)-Malate <=> Fumarate + H2O (R01082, EC 4.2.1.2). Catalysed by fumarate hydratase subunit alpha: bsdcttw_00070; fumarate hydratase subunit beta: fumA' (bsdcttw_00080).
10. (S)-Malate <=> Oxaloacetate. Reaction R00342 or R00361. No gene is listed for this step.

## C5 isoprenoid biosynthesis, non-mevalonate pathway (module M00096, partly present)
1. D-Glyceraldehyde 3-phosphate + Pyruvate <=> 1-Deoxy-D-xylulose 5-phosphate. Pyruvate + D-Glyceraldehyde 3-phosphate <=> 1-Deoxy-D-xylulose 5-phosphate + CO2 (R05636, EC 2.2.1.7). Catalysed by 1-deoxy-D-xylulose-5-phosphate synthase: dxs1 (bsdcttw_35580).
2. 1-Deoxy-D-xylulose 5-phosphate <=> 2-C-Methyl-D-erythritol 4-phosphate. 2-C-Methyl-D-erythritol 4-phosphate + NADP+ <=> 1-Deoxy-D-xylulose 5-phosphate + NADPH + H+ (R05688, EC 1.1.1.267). Catalysed by 1-deoxy-D-xylulose-5-phosphate reductoisomerase: dxr (bsdcttw_32930).
3. 2-C-Methyl-D-erythritol 4-phosphate <=> 4-(Cytidine 5'-diphospho)-2-C-methyl-D-erythritol. 2-C-Methyl-D-erythritol 4-phosphate + CTP <=> 4-(Cytidine 5'-diphospho)-2-C-methyl-D-erythritol + Diphosphate (R05633, EC 2.7.7.60). Catalysed by 2-C-methyl-D-erythritol 4-phosphate cytidylyltransferase: ispD (bsdcttw_04360).
4. 4-(Cytidine 5'-diphospho)-2-C-methyl-D-erythritol <=> 2-Phospho-4-(cytidine 5'-diphospho)-2-C-methyl-D-erythritol. 4-(Cytidine 5'-diphospho)-2-C-methyl-D-erythritol + ATP <=> 2-Phospho-4-(cytidine 5'-diphospho)-2-C-methyl-D-erythritol + ADP (R05634, EC 2.7.1.148). Catalysed by 4-diphosphocytidyl-2-C-methyl-D-erythritol kinase: ispE (bsdcttw_48320).
5. 2-Phospho-4-(cytidine 5'-diphospho)-2-C-methyl-D-erythritol <=> 2-C-Methyl-D-erythritol 2,4-cyclodiphosphate. 2-Phospho-4-(cytidine 5'-diphospho)-2-C-methyl-D-erythritol <=> 2-C-Methyl-D-erythritol 2,4-cyclodiphosphate + CMP (R05637, EC 4.6.1.12). Catalysed by 2-C-methyl-D-erythritol 2,4-cyclodiphosphate synthase: ispF (bsdcttw_39190).
6. 2-C-Methyl-D-erythritol 2,4-cyclodiphosphate <=> 1-Hydroxy-2-methyl-2-butenyl 4-diphosphate. 2-C-Methyl-D-erythritol 2,4-cyclodiphosphate + 2 Reduced ferredoxin <=> 1-Hydroxy-2-methyl-2-butenyl 4-diphosphate + H2O + 2 Oxidized ferredoxin (R08689, EC 1.17.7.1). Catalysed by (E)-4-hydroxy-3-methylbut-2-enyl-diphosphate synthase: ispG (bsdcttw_32890). Alternatively: 1-Hydroxy-2-methyl-2-butenyl 4-diphosphate + H2O + Oxidized flavodoxin <=> 2-C-Methyl-D-erythritol 2,4-cyclodiphosphate + Reduced flavodoxin (R10859, EC 1.17.7.3). Catalysed by (E)-4-hydroxy-3-methylbut-2-enyl-diphosphate synthase: ispG.
7. 1-Hydroxy-2-methyl-2-butenyl 4-diphosphate <=> Isopentenyl diphosphate. 1-Hydroxy-2-methyl-2-butenyl 4-diphosphate + 2 Reduced ferredoxin + 2 H+ <=> Isopentenyl diphosphate + 2 Oxidized ferredoxin + H2O (R05884, EC 1.17.7.4). Catalysed by 4-hydroxy-3-methylbut-2-en-1-yl diphosphate reductase: ispH (bsdcttw_28590).
8. Isopentenyl diphosphate <=> Dimethylallyl diphosphate. Reaction R01123. No gene is listed for this step.

## Siroheme biosynthesis, glutamyl-tRNA => siroheme (module M00846, partly present)
1. L-Glutamyl-tRNA(Glu) <=> (S)-4-Amino-5-oxopentanoate. L-Glutamyl-tRNA(Glu) + NADPH + H+ <=> (S)-4-Amino-5-oxopentanoate + tRNA(Glu) + NADP+ (R04109, EC 1.2.1.70). Catalysed by glutamyl-tRNA reductase: hemA (bsdcttw_40600).
2. (S)-4-Amino-5-oxopentanoate <=> 5-Aminolevulinate. 5-Aminolevulinate <=> (S)-4-Amino-5-oxopentanoate (R02272, EC 5.4.3.8). Catalysed by glutamate-1-semialdehyde 2,1-aminomutase: bsdcttw_40550.
3. 5-Aminolevulinate <=> Porphobilinogen. 2 5-Aminolevulinate <=> Porphobilinogen + 2 H2O (R00036, EC 4.2.1.24). Catalysed by porphobilinogen synthase: bsdcttw_40560.
4. Porphobilinogen <=> Hydroxymethylbilane. 4 Porphobilinogen + H2O <=> Hydroxymethylbilane + 4 Ammonia (R00084, EC 2.5.1.61). Catalysed by hydroxymethylbilane synthase: hemC (bsdcttw_40580).
5. Hydroxymethylbilane <=> Uroporphyrinogen III. Hydroxymethylbilane <=> Uroporphyrinogen III + H2O (R03165, EC 4.2.1.75). Catalysed by uroporphyrinogen III methyltransferase / synthase: bsdcttw_40570.
6. Uroporphyrinogen III <=> Precorrin 2. Reaction R03194 (bsdcttw_40570), as in step 1 of module M00924.
7. Precorrin 2 <=> Sirohydrochlorin. Reaction R03947 (bsdcttw_40590), as in step 2 of module M00924.
8. Sirohydrochlorin <=> Siroheme. Reaction R02864. No gene is listed for this step.

## Cobalamin biosynthesis, aerobic, uroporphyrinogen III => precorrin 2 => cobyrinate a,c-diamide (module M00925, partly present)
1. Uroporphyrinogen III <=> Precorrin 2. Reaction R03194 (bsdcttw_40570), as in step 1 of module M00924.
2. Precorrin 2 <=> Precorrin 3A. S-Adenosyl-L-methionine + Precorrin 2 <=> S-Adenosyl-L-homocysteine + Precorrin 3A + H+ (R03948, EC 2.1.1.130). Catalysed by precorrin-2/cobalt-factor-2 C20-methyltransferase: cbiL.
3. Precorrin 3A <=> Precorrin 3B. Reaction R05217. No gene is listed for this step.
4. Precorrin 3B <=> Precorrin 4. S-Adenosyl-L-methionine + Precorrin 3B <=> S-Adenosyl-L-homocysteine + Precorrin 4 (R05180, EC 2.1.1.131). Catalysed by precorrin-3B C17-methyltransferase / cobalt-factor III methyltransferase: cbiH.
5. Precorrin 4 <=> Precorrin 5. S-Adenosyl-L-methionine + Precorrin 4 <=> S-Adenosyl-L-homocysteine + Precorrin 5 (R05181, EC 2.1.1.133). Catalysed by precorrin-4/cobalt-precorrin-4 C11-methyltransferase: cbiF.
6. Precorrin 5 <=> Precorrin 6X. Reaction R05219. No gene is listed for this step.
7. Precorrin 6X <=> Precorrin 6Y. Reaction R05150. No gene is listed for this step.
8. Precorrin 6Y <=> Precorrin 8X. 2 S-Adenosyl-L-methionine + Precorrin 6Y <=> 2 S-Adenosyl-L-homocysteine + Precorrin 8X + CO2 (R05149, EC 2.1.1.132). Catalysed by precorrin-6B C5,15-methyltransferase / cobalt-precorrin-6B C5,C15-methyltransferase: bsdcttw_22330.
9. Precorrin 8X <=> Hydrogenobyrinate (R05177, EC 5.4.99.61). Catalysed by precorrin-8X/cobalt-precorrin-8 methylmutase: cbiC.
10. Hydrogenobyrinate <=> Hydrogenobyrinate a,c diamide. Hydrogenobyrinate + 2 L-Glutamine + 2 ATP + 2 H2O <=> Hydrogenobyrinate a,c diamide + 2 Orthophosphate + 2 L-Glutamate + 2 ADP (R05224, EC 6.3.5.9). Catalysed by cobyrinic acid a,c-diamide synthase: cbiA.
11. Hydrogenobyrinate a,c diamide <=> Cob(II)yrinate a,c diamide. Reaction R05227. No gene is listed for this step.

## Shikimate pathway, phosphoenolpyruvate + erythrose-4P => chorismate (module M00022, partly present)
1. Phosphoenolpyruvate + D-Erythrose 4-phosphate <=> 2-Dehydro-3-deoxy-D-arabino-heptonate 7-phosphate. Phosphoenolpyruvate + D-Erythrose 4-phosphate + H2O <=> 2-Dehydro-3-deoxy-D-arabino-heptonate 7-phosphate + Orthophosphate (R01826, EC 2.5.1.54). Catalysed by 3-deoxy-7-phosphoheptulonate synthase: bsdcttw_32540; 3-deoxy-7-phosphoheptulonate synthase: bsdcttw_24870.
2. 2-Dehydro-3-deoxy-D-arabino-heptonate 7-phosphate <=> 3-Dehydroquinate. 2-Dehydro-3-deoxy-D-arabino-heptonate 7-phosphate <=> 3-Dehydroquinate + Orthophosphate (R03083, EC 4.2.3.4). Catalysed by 3-dehydroquinate synthase: aroB (bsdcttw_27750).
3. 3-Dehydroquinate <=> 3-Dehydroshikimate. 3-Dehydroquinate <=> 3-Dehydroshikimate + H2O (R03084, EC 4.2.1.10). Catalysed by 3-dehydroquinate dehydratase II: aroQ (bsdcttw_24980).
4. 3-Dehydroshikimate <=> Shikimate. Reaction R02413. No gene is listed for this step.
5. Shikimate <=> Shikimate 3-phosphate. ATP + Shikimate <=> ADP + Shikimate 3-phosphate (R02412, EC 2.7.1.71). Catalysed by shikimate kinase: aroK (bsdcttw_24970), bsdcttw_48680.
6. Shikimate 3-phosphate <=> 5-O-(1-Carboxyvinyl)-3-phosphoshikimate. Phosphoenolpyruvate + Shikimate 3-phosphate <=> Orthophosphate + 5-O-(1-Carboxyvinyl)-3-phosphoshikimate (R03460, EC 2.5.1.19). Catalysed by 3-phosphoshikimate 1-carboxyvinyltransferase: aroA (bsdcttw_24850).
7. 5-O-(1-Carboxyvinyl)-3-phosphoshikimate <=> Chorismate. 5-O-(1-Carboxyvinyl)-3-phosphoshikimate <=> Chorismate + Orthophosphate (R01714, EC 4.2.3.5). Catalysed by chorismate synthase: bsdcttw_34280.

## Pyrimidine degradation, uracil => beta-alanine, thymine => 3-aminoisobutanoate (module M00046, partly present)
1. Uracil <=> 5,6-Dihydrouracil. 5,6-Dihydrouracil + NAD+ <=> Uracil + NADH + H+ (R00977, EC 1.3.1.1). Catalysed by dihydropyrimidine dehydrogenase (NAD+) subunit PreA: bsdcttw_03620.
2. 5,6-Dihydrouracil <=> 3-Ureidopropionate. 5,6-Dihydrouracil + H2O <=> 3-Ureidopropionate (R02269, EC 3.5.2.2). Catalysed by dihydropyrimidinase: bsdcttw_03610.
3. 3-Ureidopropionate <=> beta-Alanine. 3-Ureidopropionate + H2O <=> beta-Alanine + CO2 + Ammonia (R00905, EC 3.5.1.6). Catalysed by beta-ureidopropionase / N-carbamoyl-L-amino-acid hydrolase: bsdcttw_03630.
4. New starting compound: Thymine <=> (R)-5,6-Dihydrothymine. (R)-5,6-Dihydrothymine + NAD+ <=> Thymine + NADH + H+ (R11026, EC 1.3.1.1). Catalysed by dihydropyrimidine dehydrogenase (NAD+) subunit PreA: bsdcttw_03620.
5. (R)-5,6-Dihydrothymine <=> (R)-3-Ureidoisobutyrate. (R)-5,6-Dihydrothymine + H2O <=> (R)-3-Ureidoisobutyrate (R03055, EC 3.5.2.2). Catalysed by dihydropyrimidinase: bsdcttw_03610.
6. (R)-3-Ureidoisobutyrate <=> (R)-3-Amino-2-methylpropanoate. (R)-3-Ureidoisobutyrate + H2O <=> (R)-3-Amino-2-methylpropanoate + CO2 + Ammonia (R04666, EC 3.5.1.6). Catalysed by beta-ureidopropionase / N-carbamoyl-L-amino-acid hydrolase: bsdcttw_03630.

## Pimeloyl-ACP biosynthesis, BioC-BioH pathway, malonyl-ACP => pimeloyl-ACP (module M00572, partly present)
1. Malonyl-[acyl-carrier protein] <=> Malonyl-[acp] methyl ester. Reaction R09543. No gene is listed for this step.
2. Malonyl-[acp] methyl ester <=> 3-Ketoglutaryl-[acp] methyl ester. Malonyl-[acp] methyl ester + Malonyl-[acyl-carrier protein] <=> 3-Ketoglutaryl-[acp] methyl ester + CO2 + Acyl-carrier protein (R10115, EC 2.3.1.179). Catalysed by 3-oxoacyl-[acyl-carrier-protein] synthase II: fabF.
3. 3-Ketoglutaryl-[acp] methyl ester <=> 3-Hydroxyglutaryl-[acp] methyl ester. 3-Ketoglutaryl-[acp] methyl ester + NADPH + H+ <=> 3-Hydroxyglutaryl-[acp] methyl ester + NADP+ (R10116, EC 1.1.1.100). Catalysed by 3-oxoacyl-[acyl-carrier protein] reductase: fabG_1, bsdcttw_08270, fabG_3, fabG_4, fabG_5.
4. 3-Hydroxyglutaryl-[acp] methyl ester <=> Enoylglutaryl-[acp] methyl ester. 3-Hydroxyglutaryl-[acp] methyl ester <=> Enoylglutaryl-[acp] methyl ester + H2O (R10117, EC 4.2.1.59). Catalysed by 3-hydroxyacyl-[acyl-carrier-protein] dehydratase: fabZ.
5. Enoylglutaryl-[acp] methyl ester <=> Glutaryl-[acp] methyl ester. Reaction R10118. No gene is listed for this step.
6. Glutaryl-[acp] methyl ester <=> 3-Ketopimeloyl-[acp] methyl ester. Glutaryl-[acp] methyl ester + Malonyl-[acyl-carrier protein] <=> 3-Ketopimeloyl-[acp] methyl ester + CO2 + Acyl-carrier protein (R10119, EC 2.3.1.179). Catalysed by 3-oxoacyl-[acyl-carrier-protein] synthase II: fabF.
7. 3-Ketopimeloyl-[acp] methyl ester <=> 3-Hydroxypimeloyl-[acp] methyl ester. 3-Ketopimeloyl-[acp] methyl ester + NADPH + H+ <=> 3-Hydroxypimeloyl-[acp] methyl ester + NADP+ (R10120, EC 1.1.1.100). Catalysed by 3-oxoacyl-[acyl-carrier protein] reductase: fabG_1, bsdcttw_08270, fabG_3, fabG_4, fabG_5.
8. 3-Hydroxypimeloyl-[acp] methyl ester <=> Enoylpimeloyl-[acp] methyl ester. 3-Hydroxypimeloyl-[acp] methyl ester <=> Enoylpimeloyl-[acp] methyl ester + H2O (R10121, EC 4.2.1.59). Catalysed by 3-hydroxyacyl-[acyl-carrier-protein] dehydratase: fabZ.
9. Enoylpimeloyl-[acp] methyl ester <=> Pimeloyl-[acyl-carrier protein] methyl ester. Reaction R10122. No gene is listed for this step.
10. Pimeloyl-[acyl-carrier protein] methyl ester <=> Pimeloyl-[acyl-carrier protein]. Reaction R09725. No gene is listed for this step.

## Deoxyribonucleotide biosynthesis, ADP/GDP/CDP/UDP => dATP/dGTP/dCTP/dUTP (module M00053, partly present)
1. ADP <=> dADP. dADP + Thioredoxin disulfide + H2O <=> Thioredoxin + ADP (R02017, EC 1.17.4.1). Catalysed by ribonucleoside-diphosphate reductase alpha chain: nrdE (bsdcttw_39700); ribonucleoside-diphosphate reductase beta chain: nrdF (bsdcttw_39690).
2. dADP <=> dATP. Reaction R01137. No gene is listed for this step.
3. New starting compound: GDP <=> dGDP. dGDP + Thioredoxin disulfide + H2O <=> GDP + Thioredoxin (R02019, EC 1.17.4.1). Catalysed by ribonucleoside-diphosphate reductase alpha chain: nrdE; ribonucleoside-diphosphate reductase beta chain: nrdF.
4. dGDP <=> dGTP. Reaction R01857. No gene is listed for this step.
5. New starting compound: CDP <=> dCDP. dCDP + Thioredoxin disulfide + H2O <=> Thioredoxin + CDP (R02024, EC 1.17.4.1). Catalysed by ribonucleoside-diphosphate reductase alpha chain: nrdE; ribonucleoside-diphosphate reductase beta chain: nrdF.
6. dCDP <=> dCTP. Reaction R02326. No gene is listed for this step.
7. New starting compound: UDP <=> dUDP. dUDP + Thioredoxin disulfide + H2O <=> Thioredoxin + UDP (R02018, EC 1.17.4.1). Catalysed by ribonucleoside-diphosphate reductase alpha chain: nrdE; ribonucleoside-diphosphate reductase beta chain: nrdF.
8. dUDP <=> dUTP. Reaction R02331. No gene is listed for this step.

## Glucuronate degradation, glucuronate => pyruvate + glyceraldehyde-3P (module M00061, partly present)
1. D-Glucuronate <=> D-Fructuronate (R01482, EC 5.3.1.12). Catalysed by glucuronate isomerase: uxaC (bsdcttw_28740).
2. D-Fructuronate <=> D-Mannonate. D-Mannonate + NAD+ <=> D-Fructuronate + NADH + H+ (R02454, EC 1.1.1.57). Catalysed by fructuronate reductase: bsdcttw_34070.
3. D-Mannonate <=> 2-Dehydro-3-deoxy-D-gluconate. D-Mannonate <=> 2-Dehydro-3-deoxy-D-gluconate + H2O (R05606, EC 4.2.1.8). Catalysed by mannonate dehydratase: uxuA_1 (bsdcttw_12430), uxuA_2 (bsdcttw_34080); mannonate dehydratase: rspA (bsdcttw_19820).
4. 2-Dehydro-3-deoxy-D-gluconate <=> 2-Dehydro-3-deoxy-6-phospho-D-gluconate. ATP + 2-Dehydro-3-deoxy-D-gluconate <=> ADP + 2-Dehydro-3-deoxy-6-phospho-D-gluconate (R01541, EC 2.7.1.45). Catalysed by 2-dehydro-3-deoxygluconokinase: bsdcttw_00900, bsdcttw_28720.
5. 2-Dehydro-3-deoxy-6-phospho-D-gluconate <=> Pyruvate + D-Glyceraldehyde 3-phosphate. Reaction R05605. No gene is listed for this step.
